Biosynthesis of nucleotide sugars - Leptospira iowaensis
KEGG pathway liow01250
Organism: Leptospira iowaensis (Prokaryotes > Bacteria > Spirochaetota > Leptospira)
Genes are placed on KEGG's reference pathway by orthology. The organism may not use every step.
Only part of this genome's gene assignments is listed here.
Class: Pathway map

[ADP-LDmanHep biosynthesis, sedoheptulose-7P => ADP-LDmanHep (module M00064, complete in this genome)]
1. Sedoheptulose 7-phosphate <=> D-glycero-beta-D-manno-Heptose 7-phosphate (R05645, EC 5.3.1.28). Catalysed by D-sedoheptulose 7-phosphate isomerase: AB3N60_08030.
2. D-glycero-beta-D-manno-Heptose 7-phosphate => D-glycero-beta-D-manno-Heptose 1,7-bisphosphate. ATP + D-glycero-beta-D-manno-Heptose 7-phosphate <=> ADP + D-glycero-beta-D-manno-Heptose 1,7-bisphosphate (R05646, EC 2.7.1.167). Catalysed by D-glycero-beta-D-manno-heptose-7-phosphate kinase: rfaE1 (AB3N60_08140).
3. D-glycero-beta-D-manno-Heptose 1,7-bisphosphate => D-glycero-beta-D-manno-Heptose 1-phosphate. D-glycero-beta-D-manno-Heptose 1,7-bisphosphate + H2O <=> D-glycero-beta-D-manno-Heptose 1-phosphate + Orthophosphate (R05647, EC 3.1.3.82). Catalysed by D-glycero-D-manno-heptose 1,7-bisphosphate phosphatase: AB3N60_10120.
4. D-glycero-beta-D-manno-Heptose 1-phosphate => ADP-D-glycero-beta-D-manno-heptose. ATP + D-glycero-beta-D-manno-Heptose 1-phosphate <=> Diphosphate + ADP-D-glycero-beta-D-manno-heptose (R05644, EC 2.7.7.70). Catalysed by D-glycero-beta-D-manno-heptose 1-phosphate adenylyltransferase: rfaE2 (AB3N60_08145).
5. ADP-D-glycero-beta-D-manno-heptose <=> ADP-L-glycero-beta-D-manno-heptose (R05176, EC 5.1.3.20). Catalysed by ADP-L-glycero-D-manno-heptose 6-epimerase: rfaD (AB3N60_09850).

[CMP-KDO biosynthesis, ribulose-5P => CMP-KDO (module M00063, partly present)]
1. D-Ribulose 5-phosphate => D-Arabinose 5-phosphate. Reaction R01530.
2. D-Arabinose 5-phosphate => 3-Deoxy-D-manno-octulosonate 8-phosphate. 3-Deoxy-D-manno-octulosonate 8-phosphate + Orthophosphate <=> Phosphoenolpyruvate + D-Arabinose 5-phosphate + H2O (R03254, EC 2.5.1.55). Catalysed by 2-dehydro-3-deoxyphosphooctonate aldolase (KDO 8-P synthase): kdsA (AB3N60_08155).
3. 3-Deoxy-D-manno-octulosonate 8-phosphate => 3-Deoxy-D-manno-octulosonate. Reaction R03350.
4. 3-Deoxy-D-manno-octulosonate => CMP-3-deoxy-D-manno-octulosonate. CTP + 3-Deoxy-D-manno-octulosonate <=> Diphosphate + CMP-3-deoxy-D-manno-octulosonate (R03351, EC 2.7.7.38). Catalysed by 3-deoxy-manno-octulosonate cytidylyltransferase (CMP-KDO synthetase): kdsB (AB3N60_00950).

[GDP-DDmanHep biosynthesis, sedoheptulose-7P => GDP-DDmanHep (module M01028, partly present)]
1. Sedoheptulose 7-phosphate <=> D-glycero-alpha-D-manno-Heptose 7-phosphate (R09769, EC 5.3.1.28). Catalysed by D-sedoheptulose 7-phosphate isomerase: AB3N60_08030.
2. D-glycero-alpha-D-manno-Heptose 7-phosphate => D-glycero-alpha-D-manno-Heptose 1,7-bisphosphate. Reaction R09770.
3. D-glycero-alpha-D-manno-Heptose 1,7-bisphosphate => D-glycero-alpha-D-manno-Heptose 1-phosphate. D-glycero-alpha-D-manno-Heptose 1,7-bisphosphate + H2O <=> D-glycero-alpha-D-manno-Heptose 1-phosphate + Orthophosphate (R09771, EC 3.1.3.83). Catalysed by D-glycero-D-manno-heptose 1,7-bisphosphate phosphatase: AB3N60_10120.
4. D-glycero-alpha-D-manno-Heptose 1-phosphate => GDP-D-glycero-alpha-D-manno-heptose. Reaction R09772.

[Further reactions]
* D-Fructose 6-phosphate => D-Glucosamine 6-phosphate. L-Glutamine + D-Fructose 6-phosphate <=> L-Glutamate + D-Glucosamine 6-phosphate (R00768, EC 2.6.1.16). Catalysed by glutamine---fructose-6-phosphate transaminase (isomerizing): glmS (AB3N60_02460).
* UDP-N-acetyl-alpha-D-glucosamine => UDP-N-acetyl-3-(1-carboxyvinyl)-D-glucosamine. Phosphoenolpyruvate + UDP-N-acetyl-alpha-D-glucosamine <=> UDP-N-acetyl-3-(1-carboxyvinyl)-D-glucosamine + Orthophosphate (R00660, EC 2.5.1.7). Catalysed by UDP-N-acetylglucosamine 1-carboxyvinyltransferase: murA (AB3N60_04635).
* D-Mannose 6-phosphate <=> D-Mannose 1-phosphate (R01818, EC 5.4.2.8). Catalysed by phosphomannomutase: glmM (AB3N60_02455).
* GDP-mannose => GDP-4-dehydro-6-deoxy-D-mannose. GDP-mannose <=> GDP-4-dehydro-6-deoxy-D-mannose + H2O (R00888, EC 4.2.1.47). Catalysed by GDPmannose 4,6-dehydratase: gmd (AB3N60_00790).
* 2,4-Diacetamido-2,4,6-trideoxy-D-mannopyranose => N,N'-Diacetyllegionaminate. 2,4-Diacetamido-2,4,6-trideoxy-D-mannopyranose + Phosphoenolpyruvate + H2O <=> N,N'-Diacetyllegionaminate + Orthophosphate (R10304, EC 2.5.1.101). Catalysed by N,N'-diacetyllegionaminate synthase: neuB (AB3N60_10160).
* alpha-D-Galactose => alpha-D-Galactose 1-phosphate. ATP + alpha-D-Galactose <=> ADP + alpha-D-Galactose 1-phosphate (R01092, EC 2.7.1.6). Catalysed by galactokinase: galK (AB3N60_00345).
* D-Glucose 1-phosphate => ADP-glucose. ATP + D-Glucose 1-phosphate <=> Diphosphate + ADP-glucose (R00948, EC 2.7.7.27). Catalysed by glucose-1-phosphate adenylyltransferase: AB3N60_09525.

[Modules complete in this genome]
* ADP-LDmanHep biosynthesis, sedoheptulose-7P => ADP-LDmanHep (M00064)
* GDP-Man biosynthesis, Fru-6P => GDP-Man (M01000)
* GDP-D-Rha biosynthesis, GDP-Man => GDP-D-Rha (M01018)
